A KEGG organism pathway
Organism: Acinetobacter pittii (Prokaryotes > Bacteria > other Gammaproteobacteria > Acinetobacter) (part 2 of 3)
Derived from the reference map by orthology, which does not show that the pathway is active here.

## Reaction sequence 16 (genes listed for only part of it)
Step 2: 4-Phospho-L-aspartate <=> L-Aspartate 4-semialdehyde. Reaction R02291 (asd), as in step 2 of reaction sequence 8.
Step 3: L-Aspartate 4-semialdehyde <=> (2S,4S)-4-Hydroxy-2,3,4,5-tetrahydrodipicolinate. L-Aspartate 4-semialdehyde + Pyruvate <=> (2S,4S)-4-Hydroxy-2,3,4,5-tetrahydrodipicolinate + H2O (R10147, EC 4.3.3.7). Catalysed by 4-hydroxy-tetrahydrodipicolinate synthase: dapA (BDGL_000187), dapA (BDGL_002891), dapA1 (BDGL_003125).
Step 4: (2S,4S)-4-Hydroxy-2,3,4,5-tetrahydrodipicolinate <=> 2,3,4,5-Tetrahydrodipicolinate. 2,3,4,5-Tetrahydrodipicolinate + NAD+ + H2O <=> (2S,4S)-4-Hydroxy-2,3,4,5-tetrahydrodipicolinate + NADH + H+ (R04198, EC 1.17.1.8). Catalysed by 4-hydroxy-tetrahydrodipicolinate reductase: dapB (BDGL_002915). Alternatively: 2,3,4,5-Tetrahydrodipicolinate + NADP+ + H2O <=> (2S,4S)-4-Hydroxy-2,3,4,5-tetrahydrodipicolinate + NADPH + H+ (R04199, EC 1.17.1.8). Catalysed by 4-hydroxy-tetrahydrodipicolinate reductase: dapB.
Step 5: 2,3,4,5-Tetrahydrodipicolinate <=> LL-2,6-Diaminoheptanedioate. Reaction R07613. No gene is listed for this step.
Step 6: LL-2,6-Diaminoheptanedioate <=> meso-2,6-Diaminoheptanedioate (R02735, EC 5.1.1.7). Catalysed by diaminopimelate epimerase: dapF (BDGL_002065).
Step 7: meso-2,6-Diaminoheptanedioate <=> L-Lysine. meso-2,6-Diaminoheptanedioate <=> L-Lysine + CO2 (R00451, EC 4.1.1.20). Catalysed by diaminopimelate decarboxylase: lysA (BDGL_002066).

## Reaction sequence 17 (genes listed for only part of it)
Step 1: Ammonia <=> L-Glutamine. ATP + L-Glutamate + Ammonia <=> ADP + Orthophosphate + L-Glutamine (R00253, EC 6.3.1.2). Catalysed by glutamine synthetase: glnA (BDGL_001841).
Step 2: L-Glutamine <=> Carbamoyl phosphate. 2 ATP + L-Glutamine + HCO3- + H2O <=> 2 ADP + Orthophosphate + L-Glutamate + Carbamoyl phosphate (R00575, EC 6.3.5.5). Catalysed by carbamoyl-phosphate synthase large subunit: carB (BDGL_002129); carbamoyl-phosphate synthase small subunit: carA (BDGL_002128).
Step 3: Carbamoyl phosphate <=> L-Citrulline. Carbamoyl phosphate + L-Ornithine <=> Orthophosphate + L-Citrulline (R01398, EC 2.1.3.3). Catalysed by ornithine carbamoyltransferase: argF (BDGL_001465).
Step 4: L-Citrulline <=> N-(L-Arginino)succinate. ATP + L-Citrulline + L-Aspartate <=> AMP + Diphosphate + N-(L-Arginino)succinate (R01954, EC 6.3.4.5). Catalysed by argininosuccinate synthase: argG (BDGL_000347).
Step 5: N-(L-Arginino)succinate <=> L-Arginine. N-(L-Arginino)succinate <=> Fumarate + L-Arginine (R01086, EC 4.3.2.1). Catalysed by argininosuccinate lyase: argH (BDGL_003170).
Step 6: L-Arginine <=> CO2 + Ammonia. Reaction R13308. No gene is listed for this step.

## Reaction sequence 18 (genes listed for only part of it)
Step 1: L-Valine <=> 3-Methyl-2-oxobutanoic acid. Reaction R01214 (ilvE), as in step 5 of reaction sequence 1.
Step 2: 3-Methyl-2-oxobutanoic acid <=> 2-Dehydropantoate. 5,10-Methylenetetrahydrofolate + 3-Methyl-2-oxobutanoic acid + H2O <=> Tetrahydrofolate + 2-Dehydropantoate (R01226, EC 2.1.2.11). Catalysed by 3-methyl-2-oxobutanoate hydroxymethyltransferase: panB (BDGL_003492).
Step 3: 2-Dehydropantoate <=> (R)-Pantoate. Reaction R02472. No gene is listed for this step.
Step 4: New starting compound: L-Aspartate <=> beta-Alanine. L-Aspartate <=> beta-Alanine + CO2 (R00489, EC 4.1.1.11). Catalysed by aspartate 1-decarboxylase: panD (BDGL_000097).
Step 5: (R)-Pantoate + beta-Alanine <=> Pantothenate. ATP + (R)-Pantoate + beta-Alanine <=> AMP + Diphosphate + Pantothenate (R02473, EC 6.3.2.1). Catalysed by pantoate--beta-alanine ligase: panC (BDGL_003493).

## Reaction sequence 19 (genes listed for only part of it)
Step 1: Dimethylallyl diphosphate + Isopentenyl diphosphate <=> Geranyl diphosphate. Dimethylallyl diphosphate + Isopentenyl diphosphate <=> Diphosphate + Geranyl diphosphate (R01658, EC 2.5.1.1). Catalysed by farnesyl diphosphate synthase: ispA (BDGL_002213).
Step 2: Geranyl diphosphate + Isopentenyl diphosphate <=> trans,trans-Farnesyl diphosphate. Geranyl diphosphate + Isopentenyl diphosphate <=> Diphosphate + trans,trans-Farnesyl diphosphate (R02003, EC 2.5.1.10). Catalysed by farnesyl diphosphate synthase: ispA.
Step 3: trans,trans-Farnesyl diphosphate + Isopentenyl diphosphate <=> Geranylgeranyl diphosphate. Reaction R02061. No gene is listed for this step.

## Further reactions
  3-Oxo-OPC8-CoA <=> OPC6-CoA. OPC6-CoA + Acetyl-CoA <=> CoA + 3-Oxo-OPC8-CoA (R07891, EC 2.3.1.16). Catalysed by acetyl-CoA acyltransferase: fadA (BDGL_003211).
  3-Oxo-OPC6-CoA <=> OPC4-CoA. OPC4-CoA + Acetyl-CoA <=> CoA + 3-Oxo-OPC6-CoA (R07895, EC 2.3.1.16). Catalysed by acetyl-CoA acyltransferase: fadA.
  3-Oxo-OPC4-CoA <=> (+)-7-Isojasmonic acid CoA. (+)-7-Isojasmonic acid CoA + Acetyl-CoA <=> CoA + 3-Oxo-OPC4-CoA (R07899, EC 2.3.1.16). Catalysed by acetyl-CoA acyltransferase: fadA.
  Acetyl-CoA <=> Acetoacetyl-CoA. 2 Acetyl-CoA <=> CoA + Acetoacetyl-CoA (R00238, EC 2.3.1.16, 2.3.1.9). Catalysed by acetyl-CoA C-acetyltransferase: thlA (BDGL_001094), fadI (BDGL_001535), thlA (BDGL_002304), fadA (BDGL_002313); acetyl-CoA acyltransferase: fadA.
  Chorismate <=> Isochorismate (R01717, EC 5.4.4.2). Catalysed by isochorismate synthase: basJ (BDGL_001860).
  2-Phosphoglycolate <=> Glycolate. 2-Phosphoglycolate + H2O <=> Glycolate + Orthophosphate (R01334, EC 3.1.3.18). Catalysed by phosphoglycolate phosphatase: BDGL_000092, cbbZ (BDGL_002869), gph (BDGL_003183), ppaX (BDGL_003313).
  Hydrogen peroxide <=> Oxygen. 2 Hydrogen peroxide <=> Oxygen + 2 H2O (R00009, EC 1.11.1.6). Catalysed by catalase: srpA (BDGL_000554), katE (BDGL_000766).
  Glycine <=> L-Serine. 5,10-Methylenetetrahydrofolate + Glycine + H2O <=> Tetrahydrofolate + L-Serine (R00945, EC 2.1.2.1). Catalysed by glycine hydroxymethyltransferase: glyA (BDGL_001800).
  Hydroxypyruvate <=> D-Glycerate. D-Glycerate + NAD+ <=> Hydroxypyruvate + NADH + H+ (R01388, EC 1.1.1.81). Catalysed by glyoxylate/hydroxypyruvate/2-ketogluconate reductase: tkrA (BDGL_001741).
  Hydroxypyruvate <=> D-Glycerate. D-Glycerate + NADP+ <=> Hydroxypyruvate + NADPH + H+ (R01392, EC 1.1.1.79, 1.1.1.81). Catalysed by glyoxylate/hydroxypyruvate/2-ketogluconate reductase: tkrA.
  Glycine <=> Ammonia. Glycine + Tetrahydrofolate + NAD+ <=> 5,10-Methylenetetrahydrofolate + Ammonia + CO2 + NADH + H+ (R01221, EC 1.4.1.27). Catalysed by dihydrolipoyl dehydrogenase: acoD (BDGL_001064), lpdG (BDGL_002147), pdhD (BDGL_002394); glycine cleavage system H protein: gcvH (BDGL_000921).
  Demethylmenaquinol <=> Menaquinol. Demethylmenaquinol + S-Adenosyl-L-methionine <=> Menaquinol + S-Adenosyl-L-homocysteine (R09736, EC 2.1.1.163). Catalysed by demethylmenaquinone methyltransferase / 2-methoxy-6-polyprenyl-1,4-benzoquinol methylase: ubiE.
  D-Mannose 6-phosphate <=> D-Mannose 1-phosphate (R01818, EC 5.4.2.8). Catalysed by phosphomannomutase: manB (BDGL_002990); phosphomannomutase / phosphoglucomutase: algC (BDGL_000151).
  Anthraniloyl-CoA <=> 2-Methylquinolin-4-ol. Anthraniloyl-CoA + 2 Malonyl-CoA <=> 2-Methylquinolin-4-ol + 3 CO2 + 3 CoA (R12049, EC 2.3.1.-). Catalysed by acyl carrier protein: acpP (BDGL_000089), BDGL_003422, acpP2 (BDGL_003423).
  Indoleglycerol phosphate <=> Indole. Indoleglycerol phosphate <=> Indole + D-Glyceraldehyde 3-phosphate (R02340, EC 4.2.1.20). Catalysed by tryptophan synthase alpha chain: trpA; tryptophan synthase beta chain: trpB2, trpB.
  L-Methionine <=> S-Adenosyl-L-methionine. Orthophosphate + Diphosphate + S-Adenosyl-L-methionine <=> ATP + L-Methionine + H2O (R00177, EC 2.5.1.6). Catalysed by S-adenosylmethionine synthetase: BDGL_000908.
  O-Phospho-L-serine <=> N-[(2S)-2-Amino-2-carboxyethyl]-L-glutamate. O-Phospho-L-serine + L-Glutamate <=> N-[(2S)-2-Amino-2-carboxyethyl]-L-glutamate + Orthophosphate (R11705, EC 2.5.1.140). Catalysed by N-(2-amino-2-carboxyethyl)-L-glutamate synthase: cysM (BDGL_001497).
  N-[(2S)-2-Amino-2-carboxyethyl]-L-glutamate <=> L-2,3-Diaminopropanoate. N-[(2S)-2-Amino-2-carboxyethyl]-L-glutamate + NAD+ + H2O <=> 2-Oxoglutarate + L-2,3-Diaminopropanoate + NADH + H+ (R11655, EC 1.5.1.51). Catalysed by N-[(2S)-2-amino-2-carboxyethyl]-L-glutamate dehydrogenase: ocd2 (BDGL_001498).
  2-[(L-Alanin-3-ylcarbamoyl)methyl]-3-(2-aminoethylcarbamoyl)-2-hydroxypropanoate <=> Staphyloferrin B. ATP + 2-[(L-Alanin-3-ylcarbamoyl)methyl]-3-(2-aminoethylcarbamoyl)-2-hydroxypropanoate + 2-Oxoglutarate <=> AMP + Diphosphate + Staphyloferrin B (R12312, EC 6.3.2.56). Catalysed by staphyloferrin B/achromobactin synthase: BDGL_001499.
  L-Arogenate <=> L-Phenylalanine. L-Arogenate <=> L-Phenylalanine + H2O + CO2 (R00691, EC 4.2.1.51). Catalysed by chorismate mutase / prephenate dehydratase: pheA.
  3-Dehydroshikimate <=> 3,4-Dihydroxybenzoate. 3-Dehydroshikimate <=> 3,4-Dihydroxybenzoate + H2O (R01627, EC 4.2.1.118). Catalysed by 3-dehydroshikimate dehydratase: quiC (BDGL_001361).
  Cadaverine => N-Hydroxycadaverine. Cadaverine + FADH2 + Oxygen <=> N-Hydroxycadaverine + FAD + H2O (R13598, EC 1.14.13.-). Catalysed by putrescine/cadaverine/1,3-diaminopropane N-hydroxylase: basC (BDGL_001871).
  L-Glutamate + L-Cysteine => gamma-L-Glutamyl-L-cysteine. ATP + L-Glutamate + L-Cysteine <=> ADP + Orthophosphate + gamma-L-Glutamyl-L-cysteine (R00894, EC 6.3.2.2). Catalysed by glutamate---cysteine ligase: gshA (BDGL_002837).
  trans,trans-Farnesyl diphosphate <=> di-trans,poly-cis-Undecaprenyl diphosphate. trans,trans-Farnesyl diphosphate + 8 Isopentenyl diphosphate <=> di-trans,poly-cis-Undecaprenyl diphosphate + 8 Diphosphate (R06447, EC 2.5.1.31). Catalysed by undecaprenyl diphosphate synthase: ispU (BDGL_001457).
  trans,trans-Farnesyl diphosphate <=> all-trans-Octaprenyl diphosphate. trans,trans-Farnesyl diphosphate + 5 Isopentenyl diphosphate <=> all-trans-Octaprenyl diphosphate + 5 Diphosphate (R09248, EC 2.5.1.90). Catalysed by octaprenyl-diphosphate synthase: ispB (BDGL_002181).
  Acyl-carrier protein + Malonyl-CoA <=> Malonyl-[acyl-carrier protein]. Malonyl-CoA + Acyl-carrier protein <=> CoA + Malonyl-[acyl-carrier protein] (R01626, EC 2.3.1.39). Catalysed by [acyl-carrier-protein] S-malonyltransferase: fabD (BDGL_000087).
  Acetyl-CoA <=> Malonyl-CoA. ATP + Acetyl-CoA + HCO3- <=> ADP + Orthophosphate + Malonyl-CoA (R00742, EC 6.4.1.2). Catalysed by acetyl-CoA carboxylase, biotin carboxylase subunit: accC (BDGL_001507); acetyl-CoA carboxylase carboxyl transferase subunit alpha: accA (BDGL_003515); acetyl-CoA carboxylase carboxyl transferase subunit beta: accD (BDGL_002329); acetyl-CoA carboxylase biotin carboxyl carrier protein: accB (BDGL_001506); acetyl-CoA/propionyl-CoA/long-chain acyl-CoA carboxylase, biotin carboxylase, biotin carboxyl carrier protein: bccA (BDGL_000602).
  Acetaldehyde <=> Acetate. Acetaldehyde + NAD+ + H2O <=> Acetate + NADH + H+ (R00710, EC 1.2.1.3). Catalysed by aldehyde dehydrogenase (NAD+): BDGL_001314.
  Acetate <=> Acetyl-CoA. ATP + Acetate + CoA <=> AMP + Diphosphate + Acetyl-CoA (R00235, EC 6.2.1.1). Catalysed by acetyl-CoA synthetase: acsA2 (BDGL_002776), acsA (BDGL_003030).
  Propanoyl-CoA + Acetyl-CoA <=> 2-Methylacetoacetyl-CoA. Propanoyl-CoA + Acetyl-CoA <=> CoA + 2-Methylacetoacetyl-CoA (R00927, EC 2.3.1.16). Catalysed by acetyl-CoA acyltransferase: fadA.
  Acetaldehyde <=> Acetate. Acetaldehyde + NADP+ + H2O <=> Acetate + NADPH + H+ (R00711, EC 1.2.1.-). Catalysed by aldehyde dehydrogenase: aldA (BDGL_001587).
  Malonyl-CoA <=> Dodecanoyl-[acyl-carrier protein]. Malonyl-CoA + Acetyl-CoA <=> Dodecanoyl-[acyl-carrier protein] (R11671). Catalysed by 3-oxoacyl-[acyl-carrier protein] reductase: fabG (BDGL_000088), yjgI (BDGL_000581), BDGL_000792, BDGL_001338, BDGL_001534, fabG (BDGL_003436); enoyl-[acyl-carrier protein] reductase I: fabI (BDGL_003446); [acyl-carrier-protein] S-malonyltransferase: fabD.
  L-Aspartate <=> Oxaloacetate. L-Aspartate + 2-Oxoglutarate <=> Oxaloacetate + L-Glutamate (R00355, EC 2.6.1.1). Catalysed by aspartate aminotransferase: aspC.
  Pyruvate <=> Phosphoenolpyruvate. ATP + Pyruvate + H2O <=> AMP + Phosphoenolpyruvate + Orthophosphate (R00199, EC 2.7.9.2). Catalysed by pyruvate, water dikinase: ppsA (BDGL_001652).
  Pyruvate <=> Acetyl-CoA. Pyruvate + CoA + NAD+ <=> Acetyl-CoA + CO2 + NADH + H+ (R00209, EC 1.2.1.104). Catalysed by pyruvate dehydrogenase E1 component: aceE (BDGL_002794); dihydrolipoyl dehydrogenase: acoD, lpdG, pdhD; pyruvate dehydrogenase E2 component (dihydrolipoyllysine-residue acetyltransferase): acoC (BDGL_001063), aceF (BDGL_002793).
  Oxaloacetate <=> Phosphoenolpyruvate. GTP + Oxaloacetate <=> GDP + Phosphoenolpyruvate + CO2 (R00431, EC 4.1.1.32). Catalysed by phosphoenolpyruvate carboxykinase (GTP): pckG (BDGL_002111).
  Oxaloacetate <=> Phosphoenolpyruvate. ITP + Oxaloacetate <=> IDP + Phosphoenolpyruvate + CO2 (R00726, EC 4.1.1.32). Catalysed by phosphoenolpyruvate carboxykinase (GTP): pckG.
  Feruloyl-CoA <=> 4-Hydroxy-3-methoxyphenyl-beta-hydroxypropanoyl-CoA. Feruloyl-CoA + H2O <=> 4-Hydroxy-3-methoxyphenyl-beta-hydroxypropanoyl-CoA (R05772, EC 4.1.2.61). Catalysed by feruloyl-CoA hydratase/lyase: hcaA (BDGL_000391).
  4-Hydroxy-3-methoxyphenyl-beta-hydroxypropanoyl-CoA <=> 4-Hydroxy-3-methoxy-benzaldehyde. 4-Hydroxy-3-methoxyphenyl-beta-hydroxypropanoyl-CoA <=> 4-Hydroxy-3-methoxy-benzaldehyde + Acetyl-CoA (R05773, EC 4.1.2.61). Catalysed by feruloyl-CoA hydratase/lyase: hcaA.
  Sinapyl alcohol <=> Syringyl lignin (R03919, EC 1.11.1.21). Catalysed by catalase-peroxidase: katG (BDGL_003319).
  Dopamine <=> 3,4-Dihydroxyphenylacetaldehyde. Dopamine + H2O + Oxygen <=> 3,4-Dihydroxyphenylacetaldehyde + Ammonia + Hydrogen peroxide (R04300, EC 1.4.3.21). Catalysed by primary-amine oxidase: tynA (BDGL_001334).
  L-Tyrosine <=> 3-(4-Hydroxyphenyl)pyruvate. L-Tyrosine + 2-Oxoglutarate <=> 3-(4-Hydroxyphenyl)pyruvate + L-Glutamate (R00734, EC 2.6.1.1, 2.6.1.57, 2.6.1.9). Catalysed by aspartate aminotransferase: aspC; histidinol-phosphate aminotransferase: hisC; aromatic-amino-acid transaminase: tyrB.
  Coniferyl alcohol <=> Guaiacyl lignin (R02596, EC 1.11.1.21). Catalysed by catalase-peroxidase: katG.
  4-Coumaryl alcohol <=> p-Hydroxyphenyl lignin (R04007, EC 1.11.1.21). Catalysed by catalase-peroxidase: katG.
  Dimethylallyl diphosphate <=> tRNA containing 6-isopentenyladenosine. Dimethylallyl diphosphate + tRNA adenine <=> Diphosphate + tRNA containing 6-isopentenyladenosine (R01122, EC 2.5.1.75). Catalysed by tRNA dimethylallyltransferase: miaA (BDGL_001600).
  Dimethylallyl diphosphate <=> 1-Hydroxy-2-methyl-2-butenyl 4-diphosphate. Dimethylallyl diphosphate + 2 Oxidized ferredoxin + H2O <=> 1-Hydroxy-2-methyl-2-butenyl 4-diphosphate + 2 Reduced ferredoxin + 2 H+ (R08210, EC 1.17.7.4). Catalysed by 4-hydroxy-3-methylbut-2-en-1-yl diphosphate reductase: ispH.
  Menaquinone <=> Menaquinol. Menaquinone + H+ + NADH <=> Menaquinol + NAD+ (R02964, EC 1.6.5.2). Catalysed by NAD(P)H dehydrogenase (quinone): nqO2 (BDGL_002224); NAD(P)H dehydrogenase (quinone): wrbA (BDGL_000110), wrbA (BDGL_002168), BDGL_002495, wrbA (BDGL_003097); NAD(P)H dehydrogenase (quinone): ytfG (BDGL_000584).
  Isochorismate <=> (2S,3S)-2,3-Dihydro-2,3-dihydroxybenzoate. Isochorismate + H2O <=> (2S,3S)-2,3-Dihydro-2,3-dihydroxybenzoate + Pyruvate (R03037, EC 3.3.2.1). Catalysed by bifunctional isochorismate lyase / aryl carrier protein: dhbB (BDGL_001124), basF (BDGL_001868).
  (2S,3S)-2,3-Dihydro-2,3-dihydroxybenzoate <=> 2,3-Dihydroxybenzoate. (2S,3S)-2,3-Dihydro-2,3-dihydroxybenzoate + NAD+ <=> 2,3-Dihydroxybenzoate + NADH + H+ (R01505, EC 1.3.1.28). Catalysed by 2,3-dihydro-2,3-dihydroxybenzoate dehydrogenase: entA (BDGL_001123).
  2,3-Dihydroxybenzoate <=> Enterochelin. 6 ATP + 3 2,3-Dihydroxybenzoate + 3 L-Serine <=> Enterochelin + 6 AMP + 6 Diphosphate (R07644, EC 6.3.2.14). Catalysed by bifunctional isochorismate lyase / aryl carrier protein: dhbB, basF; enterobactin synthetase component D / holo-[acyl-carrier protein] synthase: basI (BDGL_001861); 2,3-dihydroxybenzoate---[aryl-carrier protein] ligase: basE (BDGL_001869).
  Phylloquinol <=> Phylloquinone. Phylloquinone + NADH + H+ <=> Phylloquinol + NAD+ (R03816, EC 1.6.5.2). Catalysed by NAD(P)H dehydrogenase (quinone): nqO2; NAD(P)H dehydrogenase (quinone): wrbA, BDGL_002495; NAD(P)H dehydrogenase (quinone): ytfG.
  Diacetyl <=> (S)-Acetoin. Diacetyl + NADH + H+ <=> (S)-Acetoin + NAD+ (R09078, EC 1.1.1.304). Catalysed by meso-butanediol dehydrogenase / (S,S)-butanediol dehydrogenase / diacetyl reductase: budC (BDGL_001065).
  L-Valine <=> 3-Methyl-2-oxobutanoic acid. L-Valine + Pyruvate <=> 3-Methyl-2-oxobutanoic acid + L-Alanine (R01215, EC 2.6.1.66). Catalysed by alanine-synthesizing transaminase: BDGL_000849.
  L-Histidine <=> Histamine. L-Histidine <=> Histamine + CO2 (R01167, EC 4.1.1.22). Catalysed by histidine decarboxylase: hdc (BDGL_001867).
  2-Oxoglutarate <=> Succinyl-CoA. 2-Oxoglutarate + CoA + NAD+ <=> Succinyl-CoA + CO2 + NADH + H+ (R08549, EC 1.2.1.105). Catalysed by 2-oxoglutarate dehydrogenase E1 component: sucA (BDGL_002149); dihydrolipoyl dehydrogenase: acoD, lpdG, pdhD; 2-oxoglutarate dehydrogenase E2 component (dihydrolipoamide succinyltransferase): sucB (BDGL_002148).
  L-Glutamate <=> 2-Oxoglutarate. 2 L-Glutamate + NADP+ <=> L-Glutamine + 2-Oxoglutarate + NADPH + H+ (R00114, EC 1.4.1.13). Catalysed by glutamate synthase (NADPH) large chain: gltB (BDGL_002653); glutamate synthase (NADPH) small chain: gltD (BDGL_002652).
  L-Glutamate <=> L-Glutamyl 5-phosphate. ATP + L-Glutamate <=> ADP + L-Glutamyl 5-phosphate (R00239, EC 2.7.2.11). Catalysed by glutamate 5-kinase: proB (BDGL_001967).
  L-Glutamate <=> N-Acetyl-L-glutamate. Acetyl-CoA + L-Glutamate <=> CoA + N-Acetyl-L-glutamate (R00259, EC 2.3.1.1). Catalysed by glutamate N-acetyltransferase / amino-acid N-acetyltransferase: argJ (BDGL_003562); amino-acid N-acetyltransferase: argA (BDGL_002948).
  N-Acetyl-L-glutamate <=> N-Acetyl-L-glutamate 5-phosphate. ATP + N-Acetyl-L-glutamate <=> ADP + N-Acetyl-L-glutamate 5-phosphate (R02649, EC 2.7.2.8). Catalysed by acetylglutamate kinase: argB (BDGL_000152).
  L-Glutamate + L-Aspartate 4-semialdehyde <=> 2-Oxoglutarate + L-2,4-Diaminobutanoate (R06977, EC 2.6.1.76). Catalysed by diaminobutyrate-2-oxoglutarate transaminase: dat (BDGL_001923).
  Links L-2,4-Diaminobutanoate and 1,3-Diaminopropane. L-2,4-Diaminobutanoate <=> 1,3-Diaminopropane + CO2 (R07650, EC 4.1.1.86). Catalysed by L-2,4-diaminobutyrate decarboxylase: ddc (BDGL_001922).
  Uroporphyrinogen I <=> Coproporphyrinogen I. Uroporphyrinogen I <=> Coproporphyrinogen I + 4 CO2 (R04972, EC 4.1.1.37). Catalysed by uroporphyrinogen decarboxylase: hemE.
  Heme <=> Heme O. Heme + H2O + trans,trans-Farnesyl diphosphate <=> Heme O + Diphosphate (R07411, EC 2.5.1.141). Catalysed by heme o synthase: cyoE (BDGL_001658).
  Heme <=> Biliverdin-IX-delta. Heme + 3 Reduced acceptor + 3 Oxygen <=> Biliverdin-IX-delta + CO + Fe2+ + 3 Acceptor + 3 H2O (R11816, EC 1.14.99.58). Catalysed by heme oxygenase (biliverdin-IX-beta and delta-forming): BDGL_000195.
  3-Phospho-D-glycerate <=> 3-Phospho-D-glyceroyl phosphate. ATP + 3-Phospho-D-glycerate <=> ADP + 3-Phospho-D-glyceroyl phosphate (R01512, EC 2.7.2.3). Catalysed by phosphoglycerate kinase: pgk (BDGL_000933).
  3-Phospho-D-glycerate <=> 3-Phosphonooxypyruvate. 3-Phospho-D-glycerate + NAD+ <=> 3-Phosphonooxypyruvate + NADH + H+ (R01513, EC 1.1.1.95). Catalysed by D-3-phosphoglycerate dehydrogenase / 2-oxoglutarate reductase: pgdH (BDGL_001276), serA (BDGL_002617).
  L-Serine <=> Pyruvate. L-Serine <=> Pyruvate + Ammonia (R00220, EC 4.3.1.17, 4.3.1.19). Catalysed by L-serine dehydratase: sdaA (BDGL_000680); threonine dehydratase: ilvA (BDGL_001397), tdcB (BDGL_002245).
  L-Serine <=> O-Phospho-L-serine. O-Phospho-L-serine + H2O <=> L-Serine + Orthophosphate (R00582, EC 3.1.3.3). Catalysed by phosphoserine phosphatase: serB (BDGL_002857); phosphoserine / homoserine phosphotransferase: thrH.
  O-Phospho-L-serine <=> 3-Phosphonooxypyruvate. O-Phospho-L-serine + 2-Oxoglutarate <=> 3-Phosphonooxypyruvate + L-Glutamate (R04173, EC 2.6.1.52). Catalysed by phosphoserine aminotransferase: serC (BDGL_002053).
  L-Cystathionine <=> L-Homocysteine. L-Cystathionine + H2O <=> L-Homocysteine + Ammonia + Pyruvate (R01286, EC 4.4.1.13). Catalysed by cysteine-S-conjugate beta-lyase: metC (BDGL_002544).
  L-Homocysteine <=> L-Methionine. 5-Methyltetrahydrofolate + L-Homocysteine <=> Tetrahydrofolate + L-Methionine (R00946, EC 2.1.1.13). Catalysed by 5-methyltetrahydrofolate--homocysteine methyltransferase: metH (BDGL_000251).
  2-(2'-Methylthio)ethylmalic acid <=> 3-(2'-Methylthio)ethylmalic acid (R08620, EC 4.2.1.170). Catalysed by 3-isopropylmalate/(R)-2-methylmalate dehydratase large subunit: leuC.
  2-Oxo-5-methylthiopentanoic acid <=> Homomethionine. 2-Oxo-5-methylthiopentanoic acid + L-Amino acid <=> Homomethionine + 2-Oxo acid (R08622, EC 2.6.1.-). Catalysed by branched-chain amino acid aminotransferase: ilvE.
  L-Homocysteine <=> L-Methionine. 5-Methyltetrahydropteroyltri-L-glutamate + L-Homocysteine <=> Tetrahydropteroyltri-L-glutamate + L-Methionine (R04405, EC 2.1.1.14). Catalysed by 5-methyltetrahydropteroyltriglutamate--homocysteine methyltransferase: metE (BDGL_003590).
  D-Glycerate <=> 2-Phospho-D-glycerate. D-Glycerate + ATP <=> 2-Phospho-D-glycerate + ADP (R08572, EC 2.7.1.165). Catalysed by glycerate 2-kinase: glxK (BDGL_002077).
  2-Phospho-D-glycerate <=> Phosphoenolpyruvate. 2-Phospho-D-glycerate <=> Phosphoenolpyruvate + H2O (R00658, EC 4.2.1.11). Catalysed by enolase 1/2/3: eno (BDGL_001377).
  2-Phospho-D-glycerate <=> 3-Phospho-D-glycerate (R01518, EC 5.4.2.12). Catalysed by 2,3-bisphosphoglycerate-independent phosphoglycerate mutase: gpmI (BDGL_003143).
  Ammonia <=> L-Glutamine. L-Glutamine + H2O <=> L-Glutamate + Ammonia (R00256, EC 3.5.1.2, 3.5.1.38, 6.3.5.5). Catalysed by glutaminase: glsA (BDGL_000240); carbamoyl-phosphate synthase large subunit: carB; carbamoyl-phosphate synthase small subunit: carA; glutamin-(asparagin-)ase: aspQ (BDGL_000847).
  L-Proline <=> (S)-1-Pyrroline-5-carboxylate. L-Proline + NAD+ <=> (S)-1-Pyrroline-5-carboxylate + NADH + H+ (R01248, EC 1.5.1.2). Catalysed by pyrroline-5-carboxylate reductase: proC (BDGL_000497), proC (BDGL_003517).
  L-Proline <=> (S)-1-Pyrroline-5-carboxylate. L-Proline + NADP+ <=> (S)-1-Pyrroline-5-carboxylate + NADPH + H+ (R01251, EC 1.5.1.2). Catalysed by pyrroline-5-carboxylate reductase: proC.
  L-Proline <=> (S)-1-Pyrroline-5-carboxylate. L-Proline + Quinone <=> (S)-1-Pyrroline-5-carboxylate + Hydroquinone (R01253, EC 1.5.5.2). Catalysed by RHH-type transcriptional regulator, proline utilization regulon repressor / proline dehydrogenase / delta 1-pyrroline-5-carboxylate dehydrogenase: putA (BDGL_000917).
  ATP + Glycerol <=> ADP + sn-Glycerol 3-phosphate (R00847, EC 2.7.1.30). Catalysed by glycerol kinase: glpK (BDGL_002113).
  Links D-Glyceraldehyde and D-Glycerate. D-Glyceraldehyde + NAD+ + H2O <=> D-Glycerate + NADH + H+ (R01752, EC 1.2.1.3). Catalysed by aldehyde dehydrogenase (NAD+): BDGL_001314.
  Links Triacylglycerol and 1,2-Diacyl-sn-glycerol. Triacylglycerol + H2O <=> 1,2-Diacyl-sn-glycerol + Fatty acid (R02250, EC 3.1.1.3). Catalysed by triacylglycerol lipase: lip (BDGL_002624).
  CDP-diacylglycerol <=> Phosphatidylserine. CDP-diacylglycerol + L-Serine <=> CMP + Phosphatidylserine (R01800, EC 2.7.8.8). Catalysed by CDP-diacylglycerol---serine O-phosphatidyltransferase: pssA (BDGL_002480).
  Phosphatidylserine <=> Phosphatidylethanolamine. Phosphatidylserine <=> Phosphatidylethanolamine + CO2 (R02055, EC 4.1.1.65). Catalysed by phosphatidylserine decarboxylase: psd (BDGL_002851).
  Phosphatidate <=> CDP-diacylglycerol. CTP + Phosphatidate <=> Diphosphate + CDP-diacylglycerol (R01799, EC 2.7.7.41). Catalysed by phosphatidate cytidylyltransferase: cdsA (BDGL_001456).
  Phosphatidylcholine <=> 1,2-Diacyl-sn-glycerol. Phosphatidylcholine + H2O <=> 1,2-Diacyl-sn-glycerol + Choline phosphate (R01312, EC 3.1.4.3). Catalysed by phospholipase C: plcN (BDGL_001526), plcN (BDGL_002961).
  1,2-Diacyl-sn-glycerol <=> Phosphatidate. ATP + 1,2-Diacyl-sn-glycerol <=> ADP + Phosphatidate (R02240, EC 2.7.1.107). Catalysed by diacylglycerol kinase (ATP): dgkA (BDGL_002104).
  Links Triacylglycerol and 1,2-Diacyl-sn-glycerol. Triacylglycerol + CoA <=> 1,2-Diacyl-sn-glycerol + Acyl-CoA (R02251, EC 2.3.1.20). Catalysed by wax synthase / diacylglycerol O-acyltransferase: BDGL_002228.
  Phosphatidylcholine <=> (9Z,12Z,15Z)-Octadecatrienoic acid. Phosphatidylcholine + H2O <=> 1-Acyl-sn-glycero-3-phosphocholine + (9Z,12Z,15Z)-Octadecatrienoic acid (R07859, EC 3.1.1.4). Catalysed by phospholipase A1/A2: pldA (BDGL_001400).

Name of this pathway: Biosynthesis of secondary metabolites - Acinetobacter pittii
KEGG pathway acc01110
